One subsystem of Lactobacillus sp. HMSC072E07 (Tjmoutinho/Lactobacillus), a genome-scale metabolic model of Lactobacillus sp. HMSC072E07: 45 reactions and 37 genes.
The model file names no subsystems; reactions are grouped by the subsystem or pathway that their identifiers have in BiGG, VMH, KEGG or MetaCyc, so a group may be only a fragment of its pathway.

1. ATP:CMP phosphotransferase, EC 2.7.4.14, 2.7.4.25
   ATP + CMP + H+ <=> ADP + CDP  (cytosol)
   Genes: 1715100_._3_._peg_._2052

2. 2'-Deoxycytidine diphosphate:oxidized-thioredoxin 2'-oxidoreductase, EC 1.17.4.1
   CDP + trdrd => H2O + dCDP + trdox  (cytosol)
   Genes: 1715100_._3_._peg_._1660 and 1715100_._3_._peg_._2140 and 1715100_._3_._peg_._2141

3. ATP:dCDP phosphotransferase, EC 2.7.4.6
   ATP + dCDP <=> ADP + dCTP  (cytosol)
   Genes: 1715100_._3_._peg_._1670

4. dCTP aminohydrolase (dUMP-forming), EC 3.5.4.30
   2 H2O + dCTP <=> PPi + NH3 + H+ + dUMP  (cytosol)
   Genes: 1715100_._3_._peg_._2724

5. ATP:deoxyuridine 5'-phosphotransferase, EC 2.7.1.21
   ATP + Deoxyuridine <=> ADP + H+ + dUMP  (cytosol)
   Genes: 1715100_._3_._peg_._2815

6. ATP:dUMP phosphotransferase, EC 2.7.4.4, 2.7.4.9
   ATP + H+ + dUMP <=> ADP + dUDP  (cytosol)
   Genes: 1715100_._3_._peg_._781

7. ATP:dUDP phosphotransferase, EC 2.7.4.6
   ATP + dUDP <=> ADP + dUTP  (cytosol)
   Genes: 1715100_._3_._peg_._1670

8. dUTP nucleotidohydrolase, EC 3.6.1.19, 3.6.1.23
   H2O + dUTP => PPi + 2 H+ + dUMP  (cytosol)
   Genes: 1715100_._3_._peg_._1196 or 1715100_._3_._peg_._2263

9. 5,10-Methylenetetrahydrofolate:dUMP C-methyltransferase, EC 2.1.1.45
   5-10-Methylenetetrahydrofolate + dUMP => dTMP + Dihydrofolate  (cytosol)
   Genes: 1715100_._3_._peg_._2061

10. ATP:thymidine 5'-phosphotransferase, EC 2.7.1.21
   ATP + Thymidine <=> ADP + H+ + dTMP  (cytosol)
   Genes: 1715100_._3_._peg_._2815

11. ATP:dTMP phosphotransferase, EC 2.7.4.12, 2.7.4.13, 2.7.4.9
   ATP + H+ + dTMP <=> ADP + dTDP  (cytosol)
   Genes: 1715100_._3_._peg_._1102

12. ATP:dTDP phosphotransferase, EC 2.7.4.6
   ATP + dTDP <=> ADP + TTP  (cytosol)
   Genes: 1715100_._3_._peg_._1670

13. ATP:dCMP phosphotransferase, EC 2.7.4.14, 2.7.4.25
   ATP + H+ + dCMP <=> ADP + dCDP  (cytosol)
   Genes: 1715100_._3_._peg_._2052

14. NADPH:oxidized-thioredoxin oxidoreductase, EC 1.6.4.5, 1.8.1.9
   NADPH + H+ + trdox <=> NADP + trdrd  (cytosol)
   Genes: 1715100_._3_._peg_._1592 or 1715100_._3_._peg_._2310

15. 2'-Deoxyuridine 5'-triphosphate:oxydized-thioredoxin 2'-oxidoreductase, EC 1.17.4.2
   CTP + trdrd => H2O + dCTP + trdox  (cytosol)
   Genes: 1715100_._3_._peg_._2408

16. 2'-Deoxyuridine 5'-triphosphate:oxydized-thioredoxin 2'-oxidoreductase, EC 1.17.4.2
   UTP + trdrd => H2O + dUTP + trdox  (cytosol)
   Genes: 1715100_._3_._peg_._2408

17. 2'-Deoxyuridine 5'-diphosphate:oxidized-thioredoxin 2'-oxidoreductase, EC 1.17.4.1
   UDP + trdrd => H2O + dUDP + trdox  (cytosol)
   Genes: 1715100_._3_._peg_._1660 and 1715100_._3_._peg_._2140 and 1715100_._3_._peg_._2141

18. ATP:CDP phosphotransferase, EC 2.7.4.6
   ATP + CDP <=> ADP + CTP  (cytosol)
   Genes: 1715100_._3_._peg_._1670

19. UTP:ammonia ligase(ADP-forming), EC 6.3.4.2
   ATP + NH3 + UTP <=> ADP + Phosphate + CTP + 2 H+  (cytosol)
   Genes: 1715100_._3_._peg_._1539 or 1715100_._3_._peg_._1810

20. dCMP aminohydrolase, EC 3.5.4.12
   H2O + H+ + dCMP => NH3 + dUMP  (cytosol)
   Genes: 1715100_._3_._peg_._2153

21. (S)-Dihydroorotate amidohydrolase, EC 3.5.2.3
   H2O + S-Dihydroorotate <=> H+ + N-Carbamoyl-L-aspartate  (cytosol)
   Genes: 1715100_._3_._peg_._2123

22. ITP:cytidine 5'-phosphotransferase, EC 2.7.1.48
   ITP + Cytidine <=> CMP + H+ + IDP  (cytosol)
   Genes: 1715100_._3_._peg_._2052

23. ITP:uridine 5'-phosphotransferase, EC 2.7.1.48
   ITP + Uridine <=> H+ + IDP + UMP  (cytosol)
   Genes: 1715100_._3_._peg_._741

24. GTP:uridine 5'-phosphotransferase, EC 2.7.1.48
   GTP + Uridine <=> GDP + H+ + UMP  (cytosol)
   Genes: 1715100_._3_._peg_._741

25. ATP:UMP phosphotransferase, EC 2.7.4.14, 2.7.4.22, 2.7.4.4
   ATP + H+ + UMP <=> ADP + UDP  (cytosol)
   Genes: 1715100_._3_._peg_._258 or 1715100_._3_._peg_._781

26. ATP:uridine 5'-phosphotransferase, EC 2.7.1.48
   ATP + Uridine <=> ADP + H+ + UMP  (cytosol)
   Genes: 1715100_._3_._peg_._741

27. GTP:cytidine 5'-phosphotransferase, EC 2.7.1.-, 2.7.1.48
   GTP + Cytidine <=> GDP + CMP + H+  (cytosol)
   Genes: 1715100_._3_._peg_._741

28. 2',3'-Cyclic CMP 3'-nucleotidohydrolase, EC 3.1.4.16
   H2O + 2',3'-Cyclic CMP => H+ + 3'-CMP  (cytosol)
   Genes: 1715100_._3_._peg_._2034

29. 2',3'-Cyclic UMP 3'-nucleotidohydrolase, EC 3.1.4.16
   H2O + 2',3'-Cyclic UMP => H+ + 3'-UMP  (cytosol)
   Genes: 1715100_._3_._peg_._2034

30. hydrogen-carbonate:L-glutamine amido-ligase (ADP-forming, carbamate-phosphorylating), EC 6.3.5.5
   H2O + 2 ATP + L-Glutamine + H2CO3 => 2 ADP + Phosphate + L-Glutamate + 2 H+ + Carbamoylphosphate  (cytosol)
   Genes: 1715100_._3_._peg_._2121 and 1715100_._3_._peg_._2122

31. Carbamoyl-phosphate:L-aspartate carbamoyltransferase, EC 2.1.3.2
   L-Aspartate + Carbamoylphosphate => Phosphate + H+ + N-Carbamoyl-L-aspartate  (cytosol)
   Genes: 1715100_._3_._peg_._2124

32. ATP:cytidine 5'-phosphotransferase, EC 2.7.1.-, 2.7.1.213, 2.7.1.48
   ATP + Cytidine <=> ADP + CMP + H+  (cytosol)
   Genes: 1715100_._3_._peg_._741

33. Deoxycytidine aminohydrolase, EC 3.5.4.14, 3.5.4.5
   H2O + H+ + Deoxycytidine => NH3 + Deoxyuridine  (cytosol)
   Genes: 1715100_._3_._peg_._2724 or 1715100_._3_._peg_._772

34. deoxyuridine:orthophosphate 2-deoxy-D-ribosyltransferase, EC 2.4.2.1, 2.4.2.23, 2.4.2.3
   Phosphate + Deoxyuridine <=> Uracil + deoxyribose-1-phosphate  (cytosol)
   Genes: 1715100_._3_._peg_._1861 or 1715100_._3_._peg_._1480

35. uracil hydro-lyase (adding D-ribose 5-phosphate;pseudouridine-5'-phosphate-forming), EC 3.2.-.-, 4.2.1.70
   Uracil + ribose-5-phosphate => H2O + Pseudouridine 5'-phosphate  (cytosol)
   Genes: 1715100_._3_._peg_._2046 and 1715100_._3_._peg_._2128 and 1715100_._3_._peg_._2246

36. UMP:diphosphate phospho-alpha-D-ribosyltransferase, EC 2.4.2.9
   Uracil + PRPP => PPi + H+ + UMP  (cytosol)
   Genes: 1715100_._3_._peg_._2126 and 1715100_._3_._peg_._2808

37. Uridine:phosphate alpha-D-ribosyltransferase, EC 2.4.2.2, 2.4.2.3
   Phosphate + Uridine <=> Uracil + Ribose 1-phosphate  (cytosol)
   Genes: 1715100_._3_._peg_._1480

38. Cytidine:orthophosphate alpha-D-ribosyltransferase, EC 2.4.2.2
   Phosphate + Cytidine <=> Cytosine + Ribose 1-phosphate  (cytosol)
   Genes: 1715100_._3_._peg_._1480

39. (S)-dihydroorotate:fumarate oxidoreductase, EC 1.3.3.1, 1.3.98.1
   O2 + S-Dihydroorotate => H2O2 + Orotate  (cytosol)
   Genes: 1715100_._3_._peg_._660

40. Orotidine-5'-phosphate:diphosphate phospho-alpha-D-ribosyl-transferase, EC 2.4.2.10
   PRPP + Orotate => PPi + H+ + Orotidylic acid  (cytosol)
   Genes: 1715100_._3_._peg_._2118 or 1715100_._3_._peg_._2570

41. orotidine-5'-phosphate carboxy-lyase (UMP-forming), EC 4.1.1.23
   H+ + Orotidylic acid => CO2 + UMP  (cytosol)
   Genes: 1715100_._3_._peg_._2119

42. Cytidine aminohydrolase, EC 3.5.4.5
   H2O + H+ + Cytidine => NH3 + Uridine  (cytosol)
   Genes: 1715100_._3_._peg_._2724 or 1715100_._3_._peg_._772

43. ATP:UDP phosphotransferase, EC 2.7.4.6
   ATP + UDP <=> ADP + UTP  (cytosol)
   Genes: 1715100_._3_._peg_._1670

44. UTP:L-glutamine amido-ligase (ADP-forming), EC 6.3.4.2
   H2O + ATP + L-Glutamine + UTP => ADP + Phosphate + L-Glutamate + CTP + 2 H+  (cytosol)
   Genes: 1715100_._3_._peg_._1539 or 1715100_._3_._peg_._1810

45. UTP:cytidine 5'-phosphotransferase, EC 2.7.1.48
   UTP + Cytidine <=> UDP + CMP + H+  (cytosol)
   Genes: 1715100_._3_._peg_._741

Subsystem: Pyrimidine metabolism